Amino sugar and nucleotide sugar metabolism in Chlamydia trachomatis E/Bour
Subsystem of Path2Models BMID000000142388, a genome-scale metabolic model of Chlamydia trachomatis E/Bour. It holds 11 reactions and 16 genes.
The model assigns no subsystems; reactions are grouped by the KEGG pathway of their KEGG reaction, so a group may be only a fragment of its pathway. Arrows are two-way because the pipeline did not curate directions.

- UDP-N-acetyl-alpha-D-glucosamine(2-) + phosphoenolpyruvate ⇌ UDP-N-acetyl-3-O-(1-carboxylatovinyl)-alpha-D-glucosamine + phosphate in the intracellular. Phosphoenolpyruvate:UDP-N-acetyl-D-glucosamine 1-carboxyvinyl-transferase (EC 2.5.1.7), encoded by BOUR_00485 or MetaCyc_GJU4_482_MONOMER.
- H(+) + NADH(2-) + UDP-N-acetyl-3-O-(1-carboxylatovinyl)-alpha-D-glucosamine ⇌ UDP-N-acetyl-alpha-D-muramate + NAD(+) in the intracellular. UDP-N-acetylmuramate:NADP+ oxidoreductase (EC 1.1.1.158), encoded by BOUR_00892.
- H(+) + UDP-N-acetyl-3-O-(1-carboxylatovinyl)-alpha-D-glucosamine + NADPH ⇌ NADP(+) + UDP-N-acetyl-alpha-D-muramate in the intracellular. UDP-N-acetylmuramate:NADP+ oxidoreductase (EC 1.1.1.158), encoded by BOUR_00892 or MetaCyc_GJU4_885_MONOMER.
- beta-D-fructofuranose 6-phosphate(2-) ⇌ alpha-D-glucose 6-phosphate(2-) in the intracellular. alpha-D-Glucose 6-phosphate ketol-isomerase (EC 5.3.1.9), encoded by BOUR_00402 or MetaCyc_GJU4_399_MONOMER.
- alpha-D-glucose 6-phosphate(2-) ⇌ alpha-D-glucose 1-phosphate(2-) in the intracellular. alpha-D-Glucose 1-phosphate 1,6-phosphomutase (EC 5.4.2.10, 5.4.2.2, 5.4.2.5, 5.4.2.6, 5.4.2.8), encoded by MetaCyc_GJU4_309_MONOMER.
- H(+) + ATP + alpha-D-glucose 1-phosphate(2-) ⇌ diphosphate(3-) + ADP-D-glucose in the intracellular. ATP:alpha-D-glucose-1-phosphate adenylyltransferase (EC 2.7.7.27), encoded by BOUR_00523 or MetaCyc_GJU4_519_MONOMER.
- H(+) + diphosphate(3-) + UDP-N-acetyl-alpha-D-glucosamine(2-) ⇌ H(+) + UTP (3-) + N-acetyl-alpha-D-glucosamine 1-phosphate(2-) in the intracellular. UTP:N-acetyl-alpha-D-glucosamine-1-phosphate uridylyltransferase (EC 2.7.7.23), encoded by BOUR_00764 or MetaCyc_GJU4_756_MONOMER.
- H(+) + CoA + N-acetyl-alpha-D-glucosamine 1-phosphate(2-) ⇌ acetyl-CoA(4-) + alpha-D-glucosamine 1-phosphate(1-) in the intracellular. Acetyl-CoA:D-glucosamine-1-phosphate N-acetyltransferase (EC 2.3.1.157), encoded by MetaCyc_GJU4_662_MONOMER.
- alpha-D-glucosamine 1-phosphate(1-) ⇌ 2-ammonio-2-deoxy-D-glucopyranose 6-phosphate(1-) in the intracellular. D-Glucosamine 1-phosphate 1,6-phosphomutase (EC 5.4.2.10, 5.4.2.2), encoded by BOUR_00875 or MetaCyc_GJU4_868_MONOMER.
- L-glutamine zwitterion + beta-D-fructofuranose 6-phosphate(2-) ⇌ 2-ammonio-2-deoxy-D-glucopyranose 6-phosphate(1-) + L-glutamate in the intracellular. L-glutamine:D-fructose-6-phosphate isomerase (deaminating) (EC 2.6.1.16), encoded by BOUR_00876 or MetaCyc_GJU4_869_MONOMER.
- H2O + 2-ammonio-2-deoxy-D-glucopyranose 6-phosphate(1-) ⇌ NH4(+) + beta-D-fructofuranose 6-phosphate(2-) in the intracellular. D-glucosamine-6-phosphate aminohydrolase (ketol isomerizing) (EC 3.5.99.6), encoded by BOUR_00876.